Path2Models BMID000000142087: Tropane, piperidine and pyridine alkaloid biosynthesis
Organism: Bacillus thuringiensis serovar kurstaki str. HD73
2 reactions and 3 genes.
The model assigns no subsystems; reactions are grouped by the KEGG pathway of their KEGG reaction, so a group may be only a fragment of its pathway. Arrows are two-way because the pipeline did not curate directions.

reaction | equation | compartment | EC | gene rule | PMID
MNXR32168_i: L-Phenylalanine:2-oxoglutarate aminotransferase | 2-oxoglutarate + L-phenylalanine <-> keto-phenylpyruvate + L-glutamate | intracellular | 2.6.1.1, 2.6.1.24, 2.6.1.42, 2.6.1.5, 2.6.1.57, 2.6.1.58, 2.6.1.60, 2.6.1.7, 2.6.1.9 | HD73_1748 or HD73_3029 or HD73_1778 | -
MNXR8072_i: L-phenylalanine:pyruvate aminotransferase | pyruvate + L-phenylalanine <-> keto-phenylpyruvate + L-alanine zwitterion | intracellular | 2.6.1.58 | HD73_1748 or HD73_1778 or HD73_3029 | -